One subsystem of AGORA2 Streptococcus agalactiae STIR CD 27, a genome-scale metabolic model of Streptococcus agalactiae STIR CD 27, version 2.01: 4 reactions and 4 genes.

1. GTP Cyclohydrolase I, EC 3.5.4.16
   GTP + H2O -> 7,8-dihydroneopterin 3-triphosphate(4-) + Formate + H+  (cytosol)
   Genes: 1154855.3.2032_1.peg

2. Tetrahydrobiopterin-4A-Carbinolamine Dehydratase
   4a-hydroxytetrahydrobiopterin -> 6,7-dihydrobiopterin + H2O  (cytosol)
   Genes: WP_000403396.1

3. 6, 7-Dihydropteridine Reductase, EC 1.5.1.34
   6,7-dihydrobiopterin + H+ + NADH -> NAD+ + 5,6,7,8-tetrahydrobiopterin  (cytosol)
   Genes: SAG0131_RS112895 or SAG0131_RS117175

4. NADPH:6, 7-Dihydropteridine Oxidoreductase Ec:1.5.1.34
   6,7-dihydrobiopterin + H+ + NADPH -> NADP+ + 5,6,7,8-tetrahydrobiopterin  (cytosol)
   Genes: SAG0131_RS112895 or SAG0131_RS117175

Genes: SAG0131_RS112895, SAG0131_RS117175, 1154855.3.2032_1.peg, WP_000403396.1

Subsystem: Tetrahydrobiopterin metabolism